AGORA2 Shigella flexneri 2a str 301, a genome-scale metabolic model of Shigella flexneri 2a str 301: subsystems with one or two reactions

1. (S)-3-Hydroxybutanoyl-coa[c] 3-epimerase, EC 5.1.2.3
   (S)-3-hydroxybutanoyl-CoA(4-) <-> (R)-3-hydroxybutanoyl-CoA(4-)  (cytosol)
   Genes: fadJ or fadB
2. acyl-CoA dehydrogenase (butanoyl-CoA), EC 1.3.8.1
   crotonoyl-CoA(4-) + H+ + NADH <-> Butanoyl-CoA + NAD+  (cytosol)
   Genes: yafH
Subsystem: Butanoate metabolism

1. 3-Hydroxypropionyl-CoA hydro-lyase
   3-hydroxypropanoyl-CoA(4-) <-> H2O + acryloyl-CoA(4-)  (cytosol)
   Genes: fadB or fadJ
Subsystem: Carbon fixation pathways in prokaryotes

1. 4-Nitrophenyl phosphate phosphohydrolase, EC 3.1.3.1, 3.1.3.2, 3.1.3.41
   4-nitrophenyl phosphate(2-) + H2O -> H+ + phosphate + 4-Hydroxynitrobenzene, p-Nitrophenol  (cytosol)
   Genes: phoA
2. Acylamide aminohydrolase, EC 3.5.1.4
   Benzamide + H2O -> benzoate + Ammonium  (cytosol)
   Genes: yafV
Subsystem: Aminobenzoate degradation

1. Aminobutyraldehyde Dehydrogenase, EC 1.2.1.-, 1.2.1.19, 1.2.1.3
   4-Aminobutanal + H2O + NAD+ -> 4-Aminobutanoate + 2 H+ + NADH  (cytosol)
   Genes: SF1774
2. Aspartate 1-Decarboxylase, EC 4.1.1.11, 4.1.1.15
   L-aspartate + H+ -> beta-alanine + CO2  (cytosol)
   Genes: 198214.7.144.peg
Subsystem: Beta-alanine metabolism

1. Benzamide diffusion extracellular to periplasm
   Benzamide [extracellular space] <-> Benzamide [periplasm]
Subsystem: Transport, extracellular

1. isochorismatase, EC 3.3.2.1
   H2O + Isochorismate -> 2,3-Dihydro-2,3-dihydroxybenzoate + Pyruvate  (cytosol)
   Genes: entB
2. 2,3-dihydro-2,3-dihydroxybenzoate dehydrogenase, EC 1.3.1.28
   2,3-Dihydro-2,3-dihydroxybenzoate + NAD+ <-> 2,3-Dihydroxybenzoate + H+ + NADH  (cytosol)
   Genes: entA
Subsystem: Biosynthesis of siderophore group nonribosomal peptides

1. Glucose-1-Phosphate Thymidylyltransferase, EC 2.7.7.24
   dTTP + D-Glucose 1-phosphate + H+ -> dTDP-glucose(2-) + Diphosphate  (cytosol)
   Genes: rffH or rfbA
2. DTDPglucose 4, 6-Dehydratase, EC 4.2.1.46
   dTDP-glucose(2-) -> dTDP-4-dehydro-6-deoxy-alpha-D-glucose(2-) + H2O  (cytosol)
   Genes: rffG or rfbB
Subsystem: Nucleotide sugar metabolism

1. B-galactosidase (Lactulose)
   H2O + Lactulose -> D-Fructose + D-Galactose  (cytosol)
   Genes: 198214.7.3701_12.peg
Subsystem: Heparan sulfate degradation

1. glutamyl-tRNA reductase, EC 1.2.1.70
   L-Glutamyl-tRNA(Glu) + H+ + NADPH -> L-Glutamate 1-semialdehyde + NADP+ + tRNA (Glu)  (cytosol)
   Genes: hemA
2. Glutamyl-tRNA synthetase, EC 6.1.1.17
   ATP + L-glutamate + tRNA (Glu) -> AMP + L-Glutamyl-tRNA(Glu) + Diphosphate  (cytosol)
   Genes: gltX
Subsystem: tRNA Charging

1. GTP Cyclohydrolase I, EC 3.5.4.16
   GTP + H2O -> 7,8-dihydroneopterin 3-triphosphate(4-) + Formate + H+  (cytosol)
   Genes: 198214.7.2681_1.peg
Subsystem: Tetrahydrobiopterin metabolism

1. Carboxylic Acid Dissociation, EC 4.2.1.1
   CO2 + H2O <-> H+ + Bicarbonate  (cytosol)
   Genes: yadF
Subsystem: Miscellaneous

1. Isopentenyl-Diphosphate D-Isomerase, EC 5.3.3.2
   Isopentenyl diphosphate <-> Dimethylallyl diphosphate  (cytosol)
   Genes: SF2875
Subsystem: Squalene and cholesterol synthesis

1. Inorganic Diphosphatase, EC 3.6.1.1
   H2O + Diphosphate -> H+ + 2 phosphate  (cytosol)
   Genes: ppa
Subsystem: Oxidative phosphorylation

1. RE1944, EC 2.3.1.65
   ATP + Lipoate <-> lipoyl-AMP(1-) + Diphosphate  (cytosol)
   Genes: smp
Subsystem: Lipoate metabolism

1. Selenophosphate Synthase, EC 2.7.9.3
   ATP + H2O + Selenide -> AMP + phosphate + Selenophosphate  (cytosol)
   Genes: selD
Subsystem: Selenoamino acid metabolism

1. Isocitrate:NADP+ Oxidoreductase (Decarboxylating) Ec:1.1.1.42
   Isocitrate + NADP+ <-> oxalatosuccinate(3-) + H+ + NADPH  (cytosol)
   Genes: icdA
2. Oxalosuccinate:NADP+ Oxidoreductase (Decarboxylating) Ec:1.1.1.42
   oxalatosuccinate(3-) + H+ -> 2-Oxoglutarate + CO2  (cytosol)
   Genes: icdA
Subsystem: Unassigned